SRR9220443.asm1 (Gibbons-Lab/2021_microbiome_course_data): Inositol phosphate metabolism
Organism: an organism or community that the file does not name
3 reactions and 2 genes.
The model file names no subsystems; reactions are grouped by the subsystem or pathway that their identifiers have in BiGG, VMH, KEGG or MetaCyc, so a group may be only a fragment of its pathway.

reaction | equation | compartment | EC | gene rule | PMID
MI1PS: Myo Inositol 1 phosphate synthase | D-Glucose 6-phosphate -> 1D-myo-Inositol 1-phosphate | cytosol | 5.5.1.4 | k141_24_340 | -
MI3PS: 1D-myo-inositol-3-phosphate lyase (isomerizing) | D-Glucose 6-phosphate <-> 1D-myo-Inositol 3-phosphate | cytosol | 5.5.1.4 | k141_24_340 | -
MI3PP: 1D-myo-Inositol 3-phosphate phosphohydrolase | H2O + 1D-myo-Inositol 3-phosphate -> Myo-Inositol + Phosphate | cytosol | 3.1.3.25 | k141_20_93 | -

Genes: k141_24_340, k141_20_93